One subsystem of Gut microbiome atlas model msp_0033, a genome-scale metabolic model of Bacteroides fragilis 2 (metagenomic species pangenome msp_0033): 4 reactions.
The model file names no subsystems; reactions are grouped by the subsystem or pathway that their identifiers have in BiGG, VMH, KEGG or MetaCyc, so a group may be only a fragment of its pathway.

reaction | equation | compartment | EC | gene rule | PMID
3'-Phospho-5'-adenylyl sulfate 3'(2')-phosphohydrolase | H2O + 3-phosphoadenylylsulfate => Phosphate + H+ + APS | cytosol | 3.1.3.7 | - | -
Sulfur:oxygen oxidoreductase | H2O + O2 + S => H+ + Sulfite | cytosol | 1.13.11.18 | - | -
hydrogen-sulfide:NADP+ oxidoreductase | 3 NADPH + 4 H+ + Sulfite => 3 H2O + 3 NADP + H2S | cytosol | 1.8.1.2, 1.8.2.2 | - | -
thiosulfate:6-decylubiquinone oxidoreductase | 2 H+ + 2 H2S2O3 + Decylubiquinone <=> Tetrathionate + Decylubiquinol | cytosol | 1.8.5.2 | - | -

Subsystem: Sulfur metabolism